# Cardiolipin Biosynthesis CL(13:0/13:0/14:0/22:0) (SMP0665569)

Organism: Rattus norvegicus
Category: Metabolite Pathway / Metabolic
Propagated by homology from SMP0225056

## Description
Cardiolipin (CL) is an important component of the inner mitochondrial membrane where it constitutes about 20% of the total lipid composition. It is essential for the optimal function of numerous enzymes that are involved in mitochondrial energy metabolism (Wikipedia). Cardiolipin biosynthesis occurs mainly in the mitochondria, but there also exists an alternative synthesis route for CDP-diacylglycerol that takes place in the endoplasmic reticulum. This second route may supplement this pathway. All membrane-localized enzymes are coloured dark green in the image. First, dihydroxyacetone phosphate (or glycerone phosphate) from glycolysis is used by the cytosolic enzyme glycerol-3-phosphate dehydrogenase [NAD(+)] to synthesize sn-glycerol 3-phosphate. Second, the mitochondrial outer membrane enzyme glycerol-3-phosphate acyltransferase esterifies an acyl-group to the sn-1 position of sn-glycerol 3-phosphate to form 1-acyl-sn-glycerol 3-phosphate (lysophosphatidic acid or LPA). Third, the enzyme 1-acyl-sn-glycerol-3-phosphate acyltransferase converts LPA into phosphatidic acid (PA or 1,2-diacyl-sn-glycerol 3-phosphate) by esterifying an acyl-group to the sn-2 position of the glycerol backbone. PA is then transferred to the inner mitochondrial membrane to continue cardiolipin synthesis. Fourth, magnesium-dependent phosphatidate cytidylyltransferase catalyzes the conversion of PA into CDP-diacylglycerol. Fifth, CDP-diacylglycerol--glycerol-3-phosphate 3-phosphatidyltransferase synthesizes phosphatidylglycerophosphate (PGP). Sixth, phosphatidylglycerophosphatase and protein-tyrosine phosphatase dephosphorylates PGP to form phosphatidylglycerol (PG). Last, cardiolipin synthase catalyzes the synthesis of cardiolipin by transferring a phosphatidyl group from a second CDP-diacylglycerol to PG. It requires a divalent metal cation cofactor.

## References
PMID 15057822, PMID 22673903, PMID 15489334, PMID 15632090